One subsystem of gapfilled_cpd00557_c0 (C-CoMP-STC/GEM-mit1002), a genome-scale metabolic model of an organism or community that the file does not name: 6 reactions and 7 genes.
The model file names no subsystems; reactions are grouped by the subsystem or pathway that their identifiers have in BiGG, VMH, KEGG or MetaCyc, so a group may be only a fragment of its pathway.

1. dTTP:alpha-D-glucose-1-phosphate thymidylyltransferase, EC 2.7.7.24
   Glucose-1-phosphate + TTP → PPi + dTDPglucose  (cytosol)
   Genes: 3444

2. dTDPglucose 4,6-hydro-lyase, EC 4.2.1.46
   dTDPglucose → H2O + dTDP-4-oxo-6-deoxy-D-glucose  (cytosol)
   Genes: 2737 or 3441

3. dTDP-4-dehydro-6-deoxy-D-glucose 3,5-epimerase, EC 5.1.3.13
   dTDP-4-oxo-6-deoxy-D-glucose ⇌ dTDP-4-oxo-L-rhamnose  (cytosol)
   Genes: 3443

4. dTDP-6-deoxy-L-mannose:NADP+ 4-oxidoreductase, EC 1.1.1.133
   NADP + dTDP-rhamnose ⇌ NADPH + H+ + dTDP-4-oxo-L-rhamnose  (cytosol)
   Genes: 3442

5. 1D-myo-Inositol 3-phosphate phosphohydrolase, EC 3.1.3.25
   H2O + Inositol 3-phosphate → Phosphate + L-Inositol  (cytosol)
   Genes: 2709

6. ATP:D-glucose 6-phosphotransferase, EC 2.7.1.1, 2.7.1.2
   ATP + D-Glucose → ADP + H+ + D-glucose-6-phosphate  (cytosol)
   Genes: 2321

Subsystem: Streptomycin biosynthesis